Gut microbiome atlas model msp_1099c: Reactions with no subsystem (part 1 of 3)
Organism: Bifidobacterium thermacidophilum (metagenomic species pangenome msp_1099c)
430 reactions.

- Phosphate + PPi -> H2O + Triphosphate in the cytosol. Triphosphate phosphohydrolase (EC 3.6.1.25, 3.6.1.1), no gene assigned.
- ADP + H+ + Triphosphate -> ATP + PPi in the cytosol. ATP:polyphosphate phosphotransferase (EC 2.7.4.1), no gene assigned.
- AMP + H+ + Triphosphate <-> ADP + PPi in the cytosol. adenylate kinase (Inorganic triphosphate) (EC 2.7.4.3), no gene assigned.
- H2O + Adenosine 3-5-bisphosphate -> Phosphate + AMP + H+ in the cytosol. Adenosine 3',5'-bisphosphate 3'(2')-phosphohydrolase (EC 3.1.3.7), no gene assigned.
- H2O + Acetamide -> NH3 + Acetate in the cytosol. Acetamide amidohydrolase (EC 3.5.1.4), no gene assigned.
- Acetyl-CoA + Citrate <-> Acetate + (3S)-Citryl-CoA in the cytosol. Acetyl-CoA:citrate CoA-transferase (EC 2.8.3.10), no gene assigned.
- CoA + 2-Amino-acetoacetate -> Acetyl-CoA + Glycine in the cytosol. Acetyl-CoA:glycine C-acetyltransferase (EC 2.3.1.29), no gene assigned.
- Acetyl-CoA + Maltose -> CoA + Acetyl-maltose in the cytosol. Acetyl-CoA:maltose O-acetyltransferase (EC 2.3.1.79), no gene assigned.
- CoA + 2-Oxoglutarate + H+ + dTDP-4-acetamido-4,6-dideoxy-D-glucose <-> Acetyl-CoA + L-Glutamate + dTDP-4-oxo-6-deoxy-D-glucose in the cytosol. dTDP-4-acetamido-4,6-dideoxy-D-glucose:2-oxoglutarate (EC 2.6.1.33), no gene assigned.
- Acetyl-CoA + beta-D-Galactoside -> CoA + 6-Acetyl-beta-D-galactoside in the cytosol. Acyl-CoA:beta-D-galactoside 6-acetyltransferase (EC 2.3.1.18), no gene assigned.
- Acetyl-CoA + D-Glucose -> CoA + 6-Acetyl-D-glucose in the cytosol. D-glucose O-acetyltransferase (EC 2.3.1.79), no gene assigned.
- Acetyl-CoA + Spermidine -> CoA + H+ + N8-Acetylspermidine in the cytosol. Spermidine acetyltransferase (N8) (EC 2.3.1.57), no gene assigned.
- 2 Acetyl-CoA + Spermine -> 2 CoA + 2 H+ + N1,N12-Diacetylspermine in the cytosol. Spermidine acetyltransferase (spermine) (EC 2.3.1.57), no gene assigned.
- Acetyl-CoA + Histone-L-lysine -> CoA + Acetylhistone in the cytosol. Acetyl-CoA:histone acetyltransferase (EC 2.3.1.48), no gene assigned.
- Acetyl-CoA + Phosphinothricin <-> CoA + N-Acetylphinothricin in the cytosol. acetyl-CoA:phosphinothricin N-acetyltransferase (EC 2.3.1.183), no gene assigned.
- 54.613 H2O + 59.98 ATP + 0.001787 NAD + 4.5e-05 NADH + 0.000335 NADPH + 0.000112 NADP + 0.000168 CoA + 0.01128 NH3 + 0.000223 FAD + 0.000223 Pyridoxal phosphate + 0.000223 S-Adenosyl-L-methionine + 0.000279 Acetyl-CoA + 0.2557 L-Glutamate + 0.000223 Heme + 0.003008 Mn2+ + 0.5953 Glycine + 0.003008 Zn2+ + 0.4991 L-Alanine + 0.2091 GTP + 0.3334 L-Lysine + 0.2342 L-Aspartate + 0.000223 GSH + 0.00376 Sulfate + 0.2874 L-Arginine + 0.1298 CTP + 0.2557 L-Glutamine + 0.2097 L-Serine + 0.000223 TPP + 0.003008 Cu2+ + 0.1493 L-Methionine + 0.1401 UTP + 0.004512 Ca2+ + 0.05523 L-Tryptophan + 0.18 L-Phenylalanine + 0.134 L-Tyrosine + 3.1e-05 Malonyl-CoA + 9.8e-05 Succinyl-CoA + 0.08899 L-Cysteine + 0.000223 Tetrahydrofolate + 0.004512 Cl- + 0.4378 L-Leucine + 0.02481 dATP + 0.03327 Putrescine + 0.0921 L-Histidine + 0.000223 5-10-Methylenetetrahydrofolate + 0.2148 L-Proline + 0.2342 L-Asparagine + 0.003008 Co2+ + 0.4119 L-Valine + 0.2465 L-Threonine + 0.000223 10-Formyltetrahydrofolate + 0.000223 Chorismate + 0.000223 Riboflavin + 0.02561 dGTP + 0.007519 Mg + 0.006744 Spermidine + 0.2823 L-Isoleucine + 0.000223 5-Methyltetrahydrofolate + 0.02561 dCTP + 0.02481 TTP + 0.000223 Siroheme + 5.5e-05 Bactoprenyl diphosphate + 0.006767 Fe2+ + 0.006767 fe3 + 0.001345 two linked disacharide tripeptide murein units (uncrosslinked, middle of chain) + 0.000605 two disacharide linked murein units, tripeptide crosslinked tetrapeptide (A2pm->D-ala) (middle of chain) + 0.005381 two linked disacharide tetrapeptide murein units (uncrosslinked, middle of chain) + 0.005448 two disacharide linked murein units, tetrapeptide corsslinked tetrapeptide (A2pm->D-ala) (middle of chain) + 0.000673 three disacharide linked murein units (tetrapeptide crosslinked tetrapeptide (A2pm->D-ala) & tetrapeptide corsslinked tetrapeptide (A2pm->D-ala)) (middle of chain) -> 59.81 ADP + 58.8062 Phosphate + 0.7498 PPi + 59.81 H+ + Biomass in the cytosol. Biomass_Bacteria, no gene assigned.
- ATP + L-Glutamate + 10-Formyltetrahydrofolate -> ADP + Phosphate + H+ + 10-Formyl-THF-L-glutamate in the cytosol. 10-Formyltetrahydrofolate:L-glutamate ligase (ADP-forming) (EC 6.3.2.12, 6.3.2.17), no gene assigned.
- ATP + L-Glutamate + 10-Formyl-THF-L-glutamate -> ADP + Phosphate + H+ + 10-Formyl-THF-polyglutamate in the cytosol. 10-Formyltetrahydrofolyl L-glutamate:L-glutamate gamma-ligase (EC 6.3.2.17), no gene assigned.
- 2-Oxoglutarate + 4-Hydroxy-L-glutamate <-> L-Glutamate + 4-Hydroxy-2-oxoglutarate in the cytosol. 4-Hydroxy-L-glutamate:2-oxoglutarate aminotransferase (EC 2.6.1.23, 2.6.1.1), no gene assigned.
- H2O + Glycodeoxycholate <-> Glycine + Deoxycholate in the cytosol. Glycodeoxycholate amidohydrolase (EC 3.5.1.24), no gene assigned.
- Glycine + H+ + L-Cysteine + D-Xylulose5-phosphate + O-Acetyl-L-homoserine -> 3 H2O + CO2 + NH3 + Pyruvate + Acetate + GABA + 4-Methyl-5--2-phosphoethyl-thiazole in the cytosol. thiazole phosphate synthesis (xylulose 5-phosphate), yeast-specific, no gene assigned.
- H2O + Cystathionine <-> NH3 + Pyruvate + Homocysteine in the cytosol. Cystathionine L-homocysteine-lyase (deaminating) (EC 4.4.1.8), no gene assigned.
- TPP + ALCTT <-> Pyruvate + 2-Hydroxyethyl-ThPP in the cytosol. 2-Acetolactate pyruvate-lyase (carboxylating) (EC 2.2.1.6), no gene assigned.
- CoA + Pyruvate + Oxidizedferredoxin -> CO2 + Acetyl-CoA + H+ + Reducedferredoxin in the cytosol. rxn05938 (EC 1.2.7.1), no gene assigned.
- NADP + H+ + Reducedferredoxin <-> NADPH + Oxidizedferredoxin in the cytosol. Ferredoxin:NADP+ oxidoreductase (EC 1.18.1.2), no gene assigned.
- 2 Oxidizedferredoxin + H2 -> 2 H+ + 2 Reducedferredoxin in the cytosol. Reduced ferredoxin:H+ oxidoreductase (EC 1.12.7.2), no gene assigned.
- CO2 + H+ + Succinyl-CoA + Reducedferredoxin <-> CoA + 2-Oxoglutarate + Oxidizedferredoxin in the cytosol. 2-oxoglutarate synthase (rev) (EC 1.2.7.3), no gene assigned.
- NADPH + CO2 + 2-Oxoglutarate -> NADP + 2 H+ + Oxalosuccinate in the cytosol. Oxalosuccinate:NADP+ oxidoreductase (decarboxylating) (EC 1.1.1.42), no gene assigned.
- NADH + 2-Oxoglutarate + H+ -> NAD + 2-Hydroxyglutarate in the cytosol. rxn11732 (EC 1.1.1.95), no gene assigned.
- CoA + 2-Oxobutyrate + Oxidizedferredoxin <-> CO2 + H+ + Propionyl-CoA + Reducedferredoxin in the cytosol. 2-oxobutanoate:ferredoxin 2-oxidoreductase (CoA-propionylating) (EC 1.2.7.1, 1.2.7.2), no gene assigned.
- Pyruvate + H+ + Protein N-pros-phosphohistidine -> Phosphoenolpyruvate + Protein histidine in the cytosol. Phosphoenolpyruvate:protein-L-histidine N-pros-phosphotransferase (EC 2.7.3.9), no gene assigned.
- UDP + Phosphoenolpyruvate -> Pyruvate + UTP in the cytosol. UTP:pyruvate O2-phosphotransferase (EC 2.7.1.40), no gene assigned.
- CoA + Pyruvate + FMN + H+ -> CO2 + Acetyl-CoA + FMNH2 in the cytosol. PDH2 (EC 1.2.7.1), no gene assigned.
- 5-10-Methylenetetrahydrofolate + dUMP + FMNH2 <-> FMN + Tetrahydrofolate + dTMP in the cytosol. TMDSf (EC 2.1.1.45), no gene assigned.
- NAD + Tetrahydrofolate -> NADH + 3 H+ + Folate in the cytosol. 5,6,7,8-Tetrahydrofolate:NAD+ oxidoreductase (EC 1.5.1.3), no gene assigned.
- NADP + Tetrahydrofolate -> NADPH + 3 H+ + Folate in the cytosol. 5,6,7,8-Tetrahydrofolate:NADP+ oxidoreductase (EC 1.5.1.3), no gene assigned.
- Tetrahydrofolate + S-aminomethyldihydrolipoamide <-> NH3 + 5-10-Methylenetetrahydrofolate + Dihydrolipoamide in the cytosol. glycine-cleavage system (lipoamide) irreversible, mitochondrial (EC 2.1.2.10), no gene assigned.
- 5-10-Methylenetetrahydrofolate + FADH2 <-> FAD + 5-Methyltetrahydrofolate in the cytosol. 5-Methyltetrahyfrofolate:(acceptor) oxidoreductase (EC 1.5.1.20, 1.7.99.5), no gene assigned.
- NAD + Dihydrolipoamide <-> NADH + H+ + Lipoamide in the cytosol. Dihydrolipoamide:NAD+ oxidoreductase (EC 1.8.1.4), no gene assigned.
- H+ + 3-Methyl-2-oxobutanoate + Lipoamide -> CO2 + S-(2-Methylpropionyl)-dihydrolipoamide in the cytosol. 3-methyl-2-oxobutanoate:[dihydrolipoyllysine-residue (EC 1.2.4.4), no gene assigned.
- H+ + 4MOP + Lipoamide -> CO2 + S-(3-Methylbutanoyl)-dihydrolipoamide in the cytosol. 4-methyl-2-oxopentanoate:[dihydrolipoyllysine-residue (EC 1.2.4.4), no gene assigned.
- H+ + Lipoamide + 3MOP -> CO2 + S-(2-Methylbutanoyl)-dihydrolipoamide in the cytosol. (S)-3-Methyl-2-oxopentanoate:[dihydrolipoyllysine-residue (EC 1.2.4.4), no gene assigned.
- H+ + 4MOP + Lipoamide -> CO2 + S-(3-Methylbutanoyl)-dihydrolipoamide-E in the cytosol. 4-methyl-2-oxopentanoate:[dihydrolipoyllysine-residue (EC 1.2.4.4), no gene assigned.
- H+ + Lipoamide + 3MOP -> CO2 + S-(2-Methylbutanoyl)-dihydrolipoamide-E in the cytosol. (S)-3-Methyl-2-oxopentanoate:[dihydrolipoyllysine-residue (EC 1.2.4.4), no gene assigned.
- Pyruvate + TTP <-> Phosphoenolpyruvate + dTDP in the cytosol. rxn90005 (EC 2.7.1.40), no gene assigned.
- UTP + D-fructose-6-phosphate -> UDP + D-fructose-1,6-bisphosphate in the cytosol. UTP:D-fructose-6-phosphate 1-phosphotransferase (EC 2.7.1.11), no gene assigned.
- UTP + Sedoheptulose7-phosphate -> UDP + Sedoheptulose 1,7-bisphosphate in the cytosol. UTP:Sedoheptulose 7-phosphate 1-phosphotransferase (EC 2.7.1.11), no gene assigned.
- UTP + N-Acetyl-D-glucosamine1-phosphate <-> PPi + UDP-N-acetyl-D-galactosamine in the cytosol. UDP-N-acetylglucosamine diphosphorylase (EC 2.7.7.23), no gene assigned.
- UDP-N-acetyl-D-galactosamine + D-Glucuronyl-N-acetyl-1,3-beta-D-galactosaminylproteoglycan <-> UDP + N-Acetyl-beta-D-galactosaminyl-1,4-beta-D-glucuronyl-N-acetyl-1,3- beta-D-galactosaminylproteoglycan in the cytosol. UDP-N-acetyl-D-galactosamine:D-glucuronyl-N-acetyl-1,3-beta-D- (EC 2.4.1.175), no gene assigned.
- 2-Oxobutyrate + 2-Hydroxyethyl-ThPP -> TPP + 2-Aceto-2-hydroxybutanoate in the cytosol. (S)-2-Aceto-2-hydroxybutanoate pyruvate-lyase (carboxylating) (EC 2.2.1.6), no gene assigned.
- TPP + D-Xylulose5-phosphate <-> Glyceraldehyde3-phosphate + 2-(1,2-Dihydroxyethyl)-TPP in the cytosol. D-xylulose-5-phosphate:thiamin diphosphate (EC 2.2.1.1, 2.2.1.3), no gene assigned.
- TPP + Sedoheptulose7-phosphate <-> ribose-5-phosphate + 2-(1,2-Dihydroxyethyl)-TPP in the cytosol. D-Sedoheptulose-7-phosphate:thiamin diphosphate (EC 2.2.1.1), no gene assigned.
- 2 H2O + TPP -> 2 Phosphate + 2 H+ + Thiamin in the cytosol. thiamin diphosphatase, extracellular (EC 3.1.3.2), no gene assigned.
- L-Serine + Homocysteine -> H2O + Cystathionine in the cytosol. L-Serine hydro-lyase (adding homocysteine) (EC 4.2.1.22), no gene assigned.
- H2O + Taurodeoxycholate <-> Taurine + Deoxycholate in the cytosol. Taurodeoxycholate amidohydrolase (EC 3.5.1.24), no gene assigned.
- ATP + D-Fructose -> ADP + D-fructose-6-phosphate in the cytosol. ATP:D-fructose 6-phosphotransferase (EC 2.7.1.1, 2.7.1.4), no gene assigned.
- PPi + D-fructose-6-phosphate -> Phosphate + H+ + D-fructose-1,6-bisphosphate in the cytosol. Pyrophosphate:D-fructose-6-phosphate 1-phosphotransferase (EC 2.7.1.90), no gene assigned.
- CTP + D-fructose-6-phosphate -> CDP + D-fructose-1,6-bisphosphate in the cytosol. CTP:D-fructose-6-phosphate 1-phosphotransferase (EC 2.7.1.11), no gene assigned.
- ITP + D-fructose-6-phosphate -> IDP + D-fructose-1,6-bisphosphate in the cytosol. ITP:D-fructose-6-phosphate 1-phosphotransferase (EC 2.7.1.11), no gene assigned.
- AMP + ITP <-> ADP + IDP in the cytosol. adentylate kinase (ITP) (EC 2.7.4.3), no gene assigned.
- D-mannose-6-phosphate <-> D-fructose-6-phosphate in the cytosol. D-Mannose-6-phosphate ketol-isomerase (EC 5.3.1.8), no gene assigned.
- H2O + D-Fructose 2,6-bisphosphate -> Phosphate + H+ + D-fructose-6-phosphate in the cytosol. D-Fructose-2,6-bisphosphate 2-phosphohydrolase (EC 3.1.3.46), no gene assigned.
- NADP + trans-1,2-Dihydrobenzene-1,2-diol -> NADPH + H+ + Catechol in the cytosol. trans-1,2-dihydrobenzene-1,2-diol:NADP+ oxidoreductase (EC 1.3.1.20), no gene assigned.
- Inositol 1-phosphate <-> D-glucose-6-phosphate in the cytosol. 1L-myo-Inositol-1-phosphate lyase (isomerizing) (EC 5.5.1.4), no gene assigned.
- H2O + Glycerophosphodiester -> Alcohol + Glycerol-3-phosphate in the cytosol. Glycerophosphodiester glycerophosphohydrolase (EC 3.1.4.46), no gene assigned.
- H2O + Alcohol + R-S-S-R -> 2 RSH + ROOH in the cytosol. thiol-containing-reductant:hydroperoxide oxidoreductase (EC 1.11.1.15), no gene assigned.
- 2 RSH + ROOH <-> H2O + ROH + R-S-S-R in the cytosol. thiol-containing-reductant:hydroperoxide oxidoreductase (EC 1.11.1.15), no gene assigned.
- Glycerol-3-phosphate + 0.1 Palmitoyl-CoA + 0.03 strcoa + 0.03 Myristoyl-CoA + 0.07 fa11coa + 0.17 fa12coa + 0.01 fa1coa + 0.2 fa3coa + 0.34 fa4coa + 0.05 fa6coa <-> CoA + 0.01 1ag3p_BS in the cytosol. G3POA_BS (EC 2.3.1.15), no gene assigned.
- Glycerol-3-phosphate + 0.1 Palmitoyl-CoA + 0.03 strcoa + 0.03 Myristoyl-CoA + 0.07 Iso-C17:0 CoA + 0.17 Anteiso-C17:0 CoA + 0.01 Iso-C14:0 CoA + 0.2 Iso-C15:0 CoA + 0.34 Anteiso-C15:0 CoA + 0.05 Iso-C16:0 CoA <-> CoA + 0.01 1ag3p_BS in the cytosol. glycerol-3-phosphate O-acyltransferase (EC 2.3.1.15), no gene assigned.
- Glycerol-3-phosphate + Dodecanoyl-ACP -> ACP + 1-dodecanoyl-sn-glycerol 3-phosphate in the cytosol. glycerol-3-phosphate acyltransferase (C12:0) (EC 2.3.1.15), no gene assigned.
- CoA + Myristoyl-ACP <-> Myristoyl-CoA + ACP in the cytosol. tetradecanoyl-ACP:[acyl-carrier-protein] transferase (EC 2.3.1.1), no gene assigned.
- Glycerol-3-phosphate + Myristoyl-CoA -> CoA + 1-tetradecanoyl-sn-glycerol 3-phosphate in the cytosol. myristoyl-glycerol-3-phosphate O-acyltransferase (EC 2.3.1.15), no gene assigned.
- Myristoyl-ACP + 1-tetradecanoyl-sn-glycerol 3-phosphate -> ACP + 1,2-ditetradecanoyl-sn-glycerol 3-phosphate in the cytosol. 1-tetradecanoyl-sn-glycerol 3-phosphate O-acyltransferase (n-C14:0) (EC 2.3.1.51), no gene assigned.
- Tetradecenoyl-ACP + 1-tetradec-7-enoyl-sn-glycerol 3-phosphate <-> ACP + 1,2-ditetradec-7-enoyl-sn-glycerol 3-phosphate in the cytosol. 1-tetradec-7-enoyl-sn-glycerol 3-phosphate O-acyltransferase (n-C14:1) (EC 2.3.1.51), no gene assigned.
- Octadecenoyl-ACP + 1-octadec-11-enoyl-sn-glycerol 3-phosphate <-> ACP + 1,2-dioctadec-11-enoyl-sn-glycerol 3-phosphate in the cytosol. 1-octadec-7-enoyl-sn-glycerol 3-phosphate O-acyltransferase (n-C18:1) (EC 2.3.1.51), no gene assigned.
- Glycerol-3-phosphate + Tetradecenoyl-ACP <-> ACP + 1-tetradec-7-enoyl-sn-glycerol 3-phosphate in the cytosol. glycerol-3-phosphate acyltransferase (C14:1) (EC 2.3.1.15), no gene assigned.
- Glycerol-3-phosphate + Octadecenoyl-ACP <-> ACP + 1-octadec-11-enoyl-sn-glycerol 3-phosphate in the cytosol. glycerol-3-phosphate acyltransferase (C18:1) (EC 2.3.1.15), no gene assigned.
- H2O + 1-octadec-11-enoyl-sn-glycerol 3-phosphate -> H+ + Glycerol-3-phosphate + octadecenoate in the cytosol. Lysophospholipase L1 (2-acylglycerophosphotidate, n-C18:1) (periplasm) (EC 3.1.1.5), no gene assigned.
- Glycerol-3-phosphate + Myristoyl-ACP -> ACP + 1-tetradecanoyl-sn-glycerol 3-phosphate in the cytosol. glycerol-3-phosphate acyltransferase (C14:0) (EC 2.3.1.15), no gene assigned.
- H2O + 1-tetradecanoyl-sn-glycerol 3-phosphate -> H+ + Glycerol-3-phosphate + Myristic acid in the cytosol. Lysophospholipase L1 (2-acylglycerophosphotidate, n-C14:0) (periplasm) (EC 3.1.1.5), no gene assigned.
- Glycerol-3-phosphate + Palmitoyl-ACP -> ACP + 1-hexadecanoyl-sn-glycerol 3-phosphate in the cytosol. glycerol-3-phosphate acyltransferase (C16:0) (EC 2.3.1.15), no gene assigned.
- Palmitoyl-ACP + 1-hexadecanoyl-sn-glycerol 3-phosphate -> ACP + 1,2-dihexadecanoyl-sn-glycerol 3-phosphate in the cytosol. 1-hexadecanoyl-sn-glycerol 3-phosphate O-acyltransferase (n-C16:0) (EC 2.3.1.51), no gene assigned.
- CTP + 1,2-dihexadecanoyl-sn-glycerol 3-phosphate <-> PPi + CDP-1,2-dihexadecanoylglycerol in the cytosol. CDP-diacylglycerol synthetase (n-C16:0) (EC 2.7.7.41), no gene assigned.
- Glycerol-3-phosphate + CDP-1,2-dihexadecanoylglycerol -> CMP + Phosphatidylglycerophosphate dihexadecanoyl in the cytosol. Phosphatidylglycerol synthase (n-C16:0) (EC 2.7.8.5), no gene assigned.
- L-Serine + CDP-1,2-dihexadecanoylglycerol -> CMP + H+ + phosphatidylserine dihexadecanoyl in the cytosol. Phosphatidylserine syntase (n-C16:0) (EC 2.7.8.8), no gene assigned.
- 2 H+ + phosphatidylserine dihexadecanoyl <-> CO2 + phosphatidylethanolamine dihexadecanoyl in the cytosol. Phosphatidylserine decarboxylase (n-C16:0) (EC 4.1.1.65), no gene assigned.
- H2O + 1-hexadecanoyl-sn-glycerol 3-phosphate -> H+ + Glycerol-3-phosphate + Palmitate in the cytosol. Lysophospholipase L1 (2-acylglycerophosphotidate, n-C16:0) (periplasm) (EC 3.1.1.5), no gene assigned.
- Glycerol-3-phosphate + Hexadecenoyl-ACP -> ACP + 1-hexadec-9-enoyl-sn-glycerol 3-phosphate in the cytosol. glycerol-3-phosphate acyltransferase (C16:1) (EC 2.3.1.15), no gene assigned.
- Hexadecenoyl-ACP + 1-hexadec-9-enoyl-sn-glycerol 3-phosphate -> ACP + 1,2-dihexadec-9-enoyl-sn-glycerol 3-phosphate in the cytosol. 1-hexadec-7-enoyl-sn-glycerol 3-phosphate O-acyltransferase (n-C16:1) (EC 2.3.1.51), no gene assigned.
- CTP + 1,2-dihexadec-9-enoyl-sn-glycerol 3-phosphate <-> PPi + CDP-1,2-dihexadec-9-enoylglycerol in the cytosol. CDP-diacylglycerol synthetase (n-C16:1) (EC 2.7.7.41), no gene assigned.
- Glycerol-3-phosphate + CDP-1,2-dihexadec-9-enoylglycerol <-> CMP + Phosphatidylglycerophosphate dihexadec-9-enoyl in the cytosol. Phosphatidylglycerol synthase (n-C16:1) (EC 2.7.8.5), no gene assigned.
- L-Serine + CDP-1,2-dihexadec-9-enoylglycerol -> CMP + H+ + phosphatidylserine dihexadec-9-enoyl in the cytosol. Phosphatidylserine syntase (n-C16:1) (EC 2.7.8.8), no gene assigned.
- 2 H+ + phosphatidylserine dihexadec-9-enoyl <-> CO2 + phosphatidylethanolamine dihexadec-9enoyl in the cytosol. Phosphatidylserine decarboxylase (n-C16:1) (EC 4.1.1.65), no gene assigned.
- 2 S-Adenosyl-L-methionine + phosphatidylethanolamine dihexadec-9enoyl -> 2 S-Adenosyl-homocysteine + 3 H+ + cyclopropane phosphatidylethanolamine dihexadec-9,10-cyclo-anoyl in the cytosol. cyclopropane fatty acid synthase (Phosphatidylethanolamine, n-C16:0) (EC 2.1.1.79), no gene assigned.
- S-Adenosyl-L-methionine + Cobalt-precorrin 2 <-> S-Adenosyl-homocysteine + H+ + Cobalt-precorrin 3 in the cytosol. S-adenosyl-L-methionine:cobalt-factor-II C20-methyltransferase (EC 2.1.1.151), no gene assigned.
- 2 S-Adenosyl-L-methionine + UroporphyrinogenIII <-> 2 S-Adenosyl-homocysteine + 4 H+ + Sirohydrochlorin in the cytosol. uroporphyrinogen methyltransferase (EC 2.1.1.107), no gene assigned.
- Fe2+ + Sirohydrochlorin <-> 2 H+ + Siroheme in the cytosol. sirohydrochlorin ferrochelatase, no gene assigned.
- H2O + 1-hexadec-9-enoyl-sn-glycerol 3-phosphate -> H+ + Glycerol-3-phosphate + hexadecenoate in the cytosol. Lysophospholipase L1 (2-acylglycerophosphotidate, n-C16:1) (periplasm) (EC 3.1.1.5), no gene assigned.
- Glycerol-3-phosphate + Octadecanoyl-ACP -> ACP + 1-octadecanoyl-sn-glycerol 3-phosphate in the cytosol. glycerol-3-phosphate acyltransferase (C18:0) (EC 2.3.1.15), no gene assigned.
- Octadecanoyl-ACP + 1-octadecanoyl-sn-glycerol 3-phosphate -> ACP + 1,2-dioctadecanoyl-sn-glycerol 3-phosphate in the cytosol. 1-octadecanoyl-sn-glycerol 3-phosphate O-acyltransferase (n-C18:0) (EC 2.3.1.51), no gene assigned.
- CTP + 1,2-dioctadecanoyl-sn-glycerol 3-phosphate <-> PPi + CDP-1,2-dioctadecanoylglycerol in the cytosol. CDP-diacylglycerol synthetase (n-C18:0) (EC 2.7.7.41), no gene assigned.
- Glycerol-3-phosphate + CDP-1,2-dioctadecanoylglycerol <-> CMP + Phosphatidylglycerophosphate dioctadecanoyl in the cytosol. Phosphatidylglycerol synthase (n-C18:0) (EC 2.7.8.5), no gene assigned.
- L-Serine + CDP-1,2-dioctadecanoylglycerol -> CMP + H+ + phosphatidylserine dioctadecanoyl in the cytosol. Phosphatidylserine syntase (n-C18:0) (EC 2.7.8.8), no gene assigned.
- 2 H+ + phosphatidylserine dioctadecanoyl <-> CO2 + phosphatidylethanolamine dioctadecanoyl in the cytosol. Phosphatidylserine decarboxylase (n-C18:0) (EC 4.1.1.65), no gene assigned.
- H2O + 1-octadecanoyl-sn-glycerol 3-phosphate -> H+ + Glycerol-3-phosphate + ocdca in the cytosol. Lysophospholipase L1 (2-acylglycerophosphotidate, n-C18:0) (periplasm) (EC 3.1.1.5), no gene assigned.
- Glycerol-3-phosphate + CDP-1,2-didodecanoylglycerol <-> CMP + Phosphatidylglycerophosphate didodecanoyl in the cytosol. Phosphatidylglycerol synthase (n-C12:0) (EC 2.7.8.5), no gene assigned.
- Glycerol-3-phosphate + CDP-1,2-ditetradecanoylglycerol <-> CMP + Phosphatidylglycerophosphate ditetradecanoyl in the cytosol. Phosphatidylglycerol synthase (n-C14:0) (EC 2.7.8.5), no gene assigned.
- Glycerol-3-phosphate + CDP-1,2-ditetradec-7-enoylglycerol <-> CMP + Phosphatidylglycerophosphate ditetradec-7-enoyl in the cytosol. Phosphatidylglycerol synthase (n-C14:1) (EC 2.7.8.5), no gene assigned.
- Glycerol-3-phosphate + CDP-1,2-dioctadec-11-enoylglycerol <-> CMP + Phosphatidylglycerophosphate dioctadec-11-enoyl in the cytosol. Phosphatidylglycerol synthase (n-C18:1) (EC 2.7.8.5), no gene assigned.
- Glycerol-3-phosphate + Palmitoyl-CoA -> CoA + 1-hexadecanoyl-sn-glycerol 3-phosphate in the cytosol. palmitoyl-glycerol-3-phosphate O-acyltransferase (EC 2.3.1.15), no gene assigned.
- Palmitoyl-CoA + 1-hexadecanoyl-sn-glycerol 3-phosphate -> CoA + 1,2-dihexadecanoyl-sn-glycerol 3-phosphate in the cytosol. palmitoyl-1-acylglycerol-3-phosphate O-acyltransferase (EC 2.3.1.51), no gene assigned.
- Glycerol-3-phosphate + fa11coa -> CoA + 1-isoheptadecanoyl-sn-glycerol 3-phosphate in the cytosol. isoheptadecanoyl-glycerol-3-phosphate O-acyltransferase (EC 2.3.1.15), no gene assigned.
- fa11coa + 1-isoheptadecanoyl-sn-glycerol 3-phosphate -> CoA + 1,2-diisoheptadecanoyl-sn-glycerol 3-phosphate in the cytosol. isoheptadecanoyl-1-acylglycerol-3-phosphate O-acyltransferase (EC 2.3.1.51), no gene assigned.
- CTP + 1,2-diisoheptadecanoyl-sn-glycerol 3-phosphate <-> PPi + CDP-1,2-diisoheptadecanoylglycerol in the cytosol. isoheptadecanoyl-phosphatidate cytidylyltransferase (EC 2.7.7.41), no gene assigned.
- L-Serine + CDP-1,2-diisoheptadecanoylglycerol -> CMP + H+ + Diisoheptadecanoylphosphatidylserine in the cytosol. isoheptadecanoyl-CDPdiacylglycerol-serine O-phosphatidyltransferase (EC 2.7.8.8), no gene assigned.
- Glycerol-3-phosphate + CDP-1,2-diisoheptadecanoylglycerol -> CMP + Diisoheptadecanoylphosphatidylglycerophosphate in the cytosol. isoheptadecanoyl-CDPdiacylglycerol:sn-glycerol-3-phosphate 3-phosphatidyltransferase (EC 2.7.8.5), no gene assigned.
- Glycerol-3-phosphate + fa12coa -> CoA + 1-anteisoheptadecanoyl-sn-glycerol 3-phosphate in the cytosol. anteisoheptadecanoyl-glycerol-3-phosphate O-acyltransferase (EC 2.3.1.15), no gene assigned.
- fa12coa + 1-anteisoheptadecanoyl-sn-glycerol 3-phosphate -> CoA + 1,2-dianteisoheptadecanoyl-sn-glycerol 3-phosphate in the cytosol. anteisoheptadecanoyl-1-acylglycerol-3-phosphate O-acyltransferase (EC 2.3.1.51), no gene assigned.
- CTP + 1,2-dianteisoheptadecanoyl-sn-glycerol 3-phosphate <-> PPi + CDP-1,2-dianteisoheptadecanoylglycerol in the cytosol. anteisoheptadecanoyl-phosphatidate cytidylyltransferase (EC 2.7.7.41), no gene assigned.
- L-Serine + CDP-1,2-dianteisoheptadecanoylglycerol -> CMP + H+ + Dianteisoheptadecanoylphosphatidylserine in the cytosol. anteisoheptadecanoyl-CDPdiacylglycerol-serine O-phosphatidyltransferase (EC 2.7.8.8), no gene assigned.
- Glycerol-3-phosphate + CDP-1,2-dianteisoheptadecanoylglycerol -> CMP + Dianteisoheptadecanoylphosphatidylglycerophosphate in the cytosol. anteisoheptadecanoyl-CDPdiacylglycerol:sn-glycerol-3-phosphate 3-phosphatidyltransferase (EC 2.7.8.5), no gene assigned.
- Glycerol-3-phosphate + fa1coa -> CoA + 1-isotetradecanoyl-sn-glycerol 3-phosphate in the cytosol. isotetradecanoyl-glycerol-3-phosphate O-acyltransferase (EC 2.3.1.15), no gene assigned.
- fa1coa + 1-isotetradecanoyl-sn-glycerol 3-phosphate -> CoA + 1,2-diisotetradecanoyl-sn-glycerol 3-phosphate in the cytosol. isotetradecanoyl-1-acylglycerol-3-phosphate O-acyltransferase (EC 2.3.1.51), no gene assigned.
- CTP + 1,2-diisotetradecanoyl-sn-glycerol 3-phosphate <-> PPi + CDP-1,2-diisotetradecanoylglycerol in the cytosol. isotetradecanoyl-phosphatidate cytidylyltransferase (EC 2.7.7.41), no gene assigned.
- L-Serine + CDP-1,2-diisotetradecanoylglycerol -> CMP + H+ + Diisotetradecanoylphosphatidylserine in the cytosol. isotetradecanoyl-CDPdiacylglycerol-serine O-phosphatidyltransferase (EC 2.7.8.8), no gene assigned.
- Glycerol-3-phosphate + CDP-1,2-diisotetradecanoylglycerol -> CMP + Diisotetradecanoylphosphatidylglycerophosphate in the cytosol. isotetradecanoyl-CDPdiacylglycerol:sn-glycerol-3-phosphate 3-phosphatidyltransferase (EC 2.7.8.5), no gene assigned.
- Glycerol-3-phosphate + fa3coa -> CoA + 1-isopentadecanoyl-sn-glycerol 3-phosphate in the cytosol. isopentadecanoyl-glycerol-3-phosphate O-acyltransferase (EC 2.3.1.15), no gene assigned.
- fa3coa + 1-isopentadecanoyl-sn-glycerol 3-phosphate -> CoA + 1,2-diisopentadecanoyl-sn-glycerol 3-phosphate in the cytosol. isopentadecanoyl-1-acylglycerol-3-phosphate O-acyltransferase (EC 2.3.1.51), no gene assigned.
- CTP + 1,2-diisopentadecanoyl-sn-glycerol 3-phosphate <-> PPi + CDP-1,2-diisopentadecanoylglycerol in the cytosol. isopentadecanoyl-phosphatidate cytidylyltransferase (EC 2.7.7.41), no gene assigned.
- L-Serine + CDP-1,2-diisopentadecanoylglycerol -> CMP + H+ + Diisopentadecanoylphosphatidylserine in the cytosol. isopentadecanoyl-CDPdiacylglycerol-serine O-phosphatidyltransferase (EC 2.7.8.8), no gene assigned.
- Glycerol-3-phosphate + CDP-1,2-diisopentadecanoylglycerol -> CMP + Diisopentadecanoylphosphatidylglycerophosphate in the cytosol. isopentadecanoyl-CDPdiacylglycerol:sn-glycerol-3-phosphate 3-phosphatidyltransferase (EC 2.7.8.5), no gene assigned.
- Glycerol-3-phosphate + fa4coa -> CoA + 1-anteisopentadecanoyl-sn-glycerol 3-phosphate in the cytosol. anteisopentadecanoyl-glycerol-3-phosphate O-acyltransferase (EC 2.3.1.15), no gene assigned.
- fa4coa + 1-anteisopentadecanoyl-sn-glycerol 3-phosphate -> CoA + 1,2-dianteisopentadecanoyl-sn-glycerol 3-phosphate in the cytosol. anteisopentadecanoyl-1-acylglycerol-3-phosphate O-acyltransferase (EC 2.3.1.51), no gene assigned.
- CTP + 1,2-dianteisopentadecanoyl-sn-glycerol 3-phosphate <-> PPi + CDP-1,2-dianteisopentadecanoylglycerol in the cytosol. anteisopentadecanoyl-phosphatidate cytidylyltransferase (EC 2.7.7.41), no gene assigned.
- L-Serine + CDP-1,2-dianteisopentadecanoylglycerol -> CMP + H+ + Dianteisopentadecanoylphosphatidylserine in the cytosol. anteisopentadecanoyl-CDPdiacylglycerol-serine O-phosphatidyltransferase (EC 2.7.8.8), no gene assigned.
- Glycerol-3-phosphate + CDP-1,2-dianteisopentadecanoylglycerol -> CMP + Dianteisopentadecanoylphosphatidylglycerophosphate in the cytosol. anteisopentadecanoyl-CDPdiacylglycerol:sn-glycerol-3-phosphate 3-phosphatidyltransferase (EC 2.7.8.5), no gene assigned.